De Novo Triacylglycerol Biosynthesis TG(i-20:0/17:0/20:0) (PW165523)

Organism: Bos taurus
Category: Metabolic
Propagated by homology from PW040924

Reactions among these elements
1. Dihydroxyacetone phosphate + NADH => Glycerol 3-phosphate + NAD; catalyst: Glycerol-3-phosphate dehydrogenase [NAD(+)], cytoplasmic (GPD1)
2. Isoeicosanoyl-CoA + Glycerol 3-phosphate => Coenzyme A + LysoPA(i-20:0/0:0); catalyst: Glycerol-3-phosphate acyltransferase (GNPAT)
3. LysoPA(i-20:0/0:0) + Heptadecanoyl-CoA => Coenzyme A + PA(i-20:0/17:0); catalyst: 1-Acyl-sn-glycerol-3-phosphate acyltransferase (AGPAT1)
4. PA(i-20:0/17:0) + Water => DG(i-20:0/17:0/0:0) + Phosphate; catalyst: Phosphatidate phosphatase
5. DG(i-20:0/17:0/0:0) + Eicosanoyl-CoA => TG(i-20:0/17:0/20:0) + Coenzyme A; catalyst: Diacylglycerol O-acyltransferase

Proteins
Glycerol-3-phosphate dehydrogenase [NAD(+)], cytoplasmic (GPD1, Q5EA88)

Metabolites
Coenzyme A; DG(i-20:0/17:0/0:0); Dihydroxyacetone phosphate; Eicosanoyl-CoA; Glycerol 3-phosphate; Heptadecanoyl-CoA; Hydrogen Ion; Isoeicosanoyl-CoA; LysoPA(i-20:0/0:0); NAD; NADH; PA(i-20:0/17:0); Phosphate; TG(i-20:0/17:0/20:0); Water

Summary
A triglyceride (TG, triacylglycerol, TAG, or triacylglyceride) is an ester derived from glycerol and three fatty acids. Triglycerides are the main constituents of body fat in humans and other animals, as well as vegetable fat. They are also present in the blood to enable the bidirectional transference of adipose fat and blood glucose from the liver, and are a major component of human skin oils. (Wikipedia) De novo biosynthesis of triglycerides is also known as the phosphatidic acid pathway, and it is mainly associated with the liver and adipose tissue. All membrane-localized enzymes are coloured dark green in the image. First, dihydroxyacetone phosphate (or glycerone phosphate) from glycolysis is used by the cytosolic enzyme glycerol-3-phosphate dehydrogenase [NAD(+)] to synthesize sn-glycerol 3-phosphate. Second, the mitochondrial outer membrane enzyme glycerol-3-phosphate acyltransferase esterifies an acyl-group to the sn-1 position of sn-glycerol 3-phosphate to form 1-acyl-sn-glycerol 3-phosphate (lysophosphatidic acid or LPA). The next three steps are localized to the endoplasmic reticulum membrane. The enzyme 1-acyl-sn-glycerol-3-phosphate acyltransferase converts LPA into phosphatidic acid (1,2-diacyl-sn-glycerol 3-phosphate) by esterifying an acyl-group to the sn-2 position of the glycerol backbone. Next, magnesium-dependent phosphatidate phosphatase catalyzes the conversion of phosphatidic acid into diacylglycerol. Last, the enzyme diacylglycerol O-acyltransferase synthesizes triacylglycerol from diacylglycerol and a fatty acyl-CoA.